Valine, leucine and isoleucine degradation in Prevotella denticola
Subsystem of 28129.60 (emmamglass/PATHGENN), a genome-scale metabolic model of Prevotella denticola. It holds 9 reactions and 5 genes.
The model file names no subsystems; reactions are grouped by the subsystem or pathway that their identifiers have in BiGG, VMH, KEGG or MetaCyc, so a group may be only a fragment of its pathway.
Identifiers like pdn:HMPREF9137_1664 are KEGG genes, often of other species, which seem to stand in for this genome's matching genes.

- L-Valine + 2-Oxoglutarate <=> 3-Methyl-2-oxobutanoate + L-Glutamate in the cytosol. Valine Transaminase (EC 2.6.1.42, 2.6.1.6), encoded by pdn:HMPREF9137_1664.
- L-Isoleucine + 2-Oxoglutarate <=> 3MOP + L-Glutamate in the cytosol. Isoleucine Transaminase (EC 2.6.1.42), encoded by pdn:HMPREF9137_1664.
- L-Leucine + 2-Oxoglutarate <=> 4MOP + L-Glutamate in the cytosol. BRANCHED-CHAINAMINOTRANSFERLEU-RXN (EC 2.6.1.42, 2.6.1.6, 2.6.1.67), encoded by pdn:HMPREF9137_1664.
- TPP + H+ + 4MOP <=> 3-Methyl-1-hydroxybutyl-TPP + CO2 in the cytosol. 3-methyl-2-oxobutanoate dehydrogenase, 4-Methyl-2-oxopentanoate transforming (EC 1.2.4.4), encoded by stq:Spith_2022.
- TPP + H+ + 3MOP <=> 2-Methyl-1-hydroxybutyl-TPP + CO2 in the cytosol. 3-methyl-2-oxobutanoate dehydrogenase, 3-Methyl-2-oxopentanoate transforming (EC 1.2.4.4), encoded by stq:Spith_2022.
- TPP + H+ + 3-Methyl-2-oxobutanoate <=> CO2 + 2-Methyl-1-hydroxypropyl-TPP in the cytosol. 3-methyl-2-oxobutanoate dehydrogenase (EC 1.2.4.4), encoded by stq:Spith_2022.
- 2-Methyl-1-hydroxypropyl-TPP + Lipoamide <=> TPP + S-(2-Methylpropionyl)-dihydrolipoamide in the cytosol. 3-methyl-2-oxobutanoate dehydrogenase, 2-Methyl-1-hydroxypropyl-ThPP transforming (EC 1.2.4.4), encoded by stq:Spith_2022.
- Propionyl-CoA + ATP + H2CO3 => D-methylmalonyl-CoA + ADP + Phosphate + H+ in the cytosol. Propionyl-Coa Carboxylase (EC 6.4.1.3), encoded by brl:BZG35_08175 or don:BSK21_08400.
- Isovaleryl-CoA + FAD <=> Dimethylacryloyl-CoA + FADH2 in the cytosol. Isovaleryl-Coa Dehydrogenase (EC 1.3.8.4, 1.3.99.10, 1.3.99.3), encoded by lbi:LEPBI_I1259.

Genes: pdn:HMPREF9137_1664, brl:BZG35_08175, don:BSK21_08400, stq:Spith_2022, lbi:LEPBI_I1259